One subsystem of AGORA2 Ureaplasma urealyticum serovar 8 str ATCC 27618, a genome-scale metabolic model of Ureaplasma urealyticum serovar 8 str ATCC 27618, version 2.01: 8 reactions and 5 genes.

1. dihydrofolate reductase, EC 1.5.1.3
   7,8-Dihydrofolate + NADP+ <-> Folate + NADPH  (cytosol)
   Genes: g.2647.peg.164
   MetaNetX MNXR2269

2. Dihydrofolate Reductase, EC 1.5.1.3
   7,8-Dihydrofolate + H+ + NADPH <-> NADP+ + 5,6,7,8-Tetrahydrofolate  (cytosol)
   Genes: 626095.4.131_12.peg
   Rhea 15012; KEGG R00939; MetaNetX MNXR97401

3. Formate-Tetrahydrofolate Ligase, EC 6.3.2.17
   ATP + Formate + 5,6,7,8-Tetrahydrofolate -> 10-Formyltetrahydrofolate + ADP + phosphate  (cytosol)
   Genes: g.2647.peg.34
   MetaNetX MNXR2319

4. Methenyltetrahydrofolate Cyclohydrolase, EC 3.5.4.9
   H2O + 5,10-Methenyltetrahydrofolate <-> 10-Formyltetrahydrofolate + H+  (cytosol)
   Genes: g.2647.peg.34 or (g.2647.peg.680 and g.2647.peg.680)
   Rhea 23703; KEGG R01655; MetaNetX MNXR101748

5. Glutamate formiminotransferase (EC 2.1.2.5) @ Glutamate formyltransferase
   5-Formiminotetrahydrofolate + L-glutamate <-> N-Formimidoyl-L-glutamate + H+ + 5,6,7,8-Tetrahydrofolate  (cytosol)
   Genes: g.2647.peg.263
   MetaNetX MNXR32839

6. methylenetetrahydrofolate reductase NADPH2, EC 1.5.1.20
   5-Methyltetrahydrofolate + NADP+ <-> 2 H+ + 5,10-Methylenetetrahydrofolate + NADPH  (cytosol)
   MetaNetX MNXR3645

7. Methylenetetrahydrofolate Dehydrogenase (NADP), EC 1.5.1.5
   5,10-Methylenetetrahydrofolate + NADP+ <-> 5,10-Methenyltetrahydrofolate + NADPH  (cytosol)
   Genes: g.2647.peg.680 and g.2647.peg.680
   Rhea 22815; KEGG R01220; MetaNetX MNXR101749

8. Methylenetetrahydrofolate Dehydrogenase (NAD), EC 1.5.1.5
   5,10-Methylenetetrahydrofolate + NAD+ <-> 5,10-Methenyltetrahydrofolate + NADH  (cytosol)

Subsystem: Folate metabolism